Cobalamin transport and metabolism - Ruegeria sp. TM1040
KEGG pathway sit04980
Organism: Ruegeria sp. TM1040 (Prokaryotes > Bacteria > Alphaproteobacteria > Ruegeria)
Projected from a reference pathway through KEGG orthologs, so not all of it need apply to this organism.
Class: Organismal Systems > Digestive system

Interactions and regulation (reference wiring, genes placed by orthology)
* TM1040_2428 [MMAB] activates Cob(II)alamin by binding.
* Cobamide coenzyme activates TM1040_1865 [MUT].
* Cobamide coenzyme binds TM1040_0670 [MMAA].
* TM1040_0670 [MMAA] binds TM1040_1865 [MUT].

Genes
* TM1040_2428: ATP:cob(I)alamin adenosyltransferase [K00798; EC 2.5.1.17]
* TM1040_0670: LAO/AO transport system ATPase [K07588; EC 3.6.5.-]
* TM1040_1865: methylmalonyl-CoA mutase [K01847; EC 5.4.99.2]
* TM1040_1186: pterin-binding enzyme domain protein [K00548; EC 2.1.1.13]
* TM1040_1468: homocysteine S-methyltransferase [K00548; EC 2.1.1.13]
* TM1040_3617: methionine synthase (B12-dependent) [K00548; EC 2.1.1.13]
* TM1040_3618: methionine synthase (B12-dependent) [K00548; EC 2.1.1.13]
